One subsystem of 160490.10 (emmamglass/PATHGENN), a genome-scale metabolic model of Streptococcus pyogenes M1 GAS: 3 reactions and 3 genes.
The model file names no subsystems; reactions are grouped by the subsystem or pathway that their identifiers have in BiGG, VMH, KEGG or MetaCyc, so a group may be only a fragment of its pathway.
Identifiers like spy:SPy_1640 are KEGG genes, often of other species, which seem to stand in for this genome's matching genes.

reaction | equation | compartment | EC | gene rule | PMID
3-Hydroxybutanoate:Nad+ Oxidoreductase, Glyoxysome | (R)-3-Hydroxybutanoate + NAD <=> NADH + H+ + Acetoacetate | cytosol | 1.1.1.30 | spy:SPy_1640 | -
Succinyl-Coa:Acetoacetate Coa-Transferase | Acetoacetate + Succinyl-CoA <=> Succinate + Acetoacetyl-CoA | cytosol | 2.8.3.5 | bfv:C628_06315 | -
Hydroxymethylglutaryl Coa Synthase, Mitochondrial | H2O + Acetyl-CoA + Acetoacetyl-CoA => HMG-CoA + CoA + H+ | cytosol | 2.3.3.10, 4.1.3.5 | spy:SPy_0881 | -

Genes: spy:SPy_0881, spy:SPy_1640, bfv:C628_06315

Subsystem: Synthesis and degradation of ketone bodies